Glyoxylate and dicarboxylate metabolism in Oleidesulfovibrio alaskensis G20
Subsystem of KBase model GCF_000012665.1, a genome-scale metabolic model of Oleidesulfovibrio alaskensis G20. It holds 3 reactions and 12 genes.
The model file names no subsystems; reactions are grouped by the subsystem or pathway that their identifiers have in BiGG, VMH, KEGG or MetaCyc, so a group may be only a fragment of its pathway.

- NAD + Formate => NADH + CO2 in the cytosol. Formate:NAD+ oxidoreductase (EC 1.17.1.9, 1.2.1.2), encoded by (DDE_RS16110 and DDE_RS16115 and DDE_RS03645 and DDE_RS03210 and DDE_RS03205) or DDE_RS03045 or (DDE_RS13400 and DDE_RS03055 and DDE_RS09615) or (DDE_RS03160 and DDE_RS16130).
- H2O + NAD + Glycolaldehyde => NADH + 2 H+ + Glycolate in the cytosol. glycolaldehyde:NAD+ oxidoreductase (EC 1.2.1.21), no gene assigned.
- O2 + Glycolate => H2O2 + Glyoxalate in the cytosol. Glycolate:oxygen 2-oxidoreductase (EC 1.1.3.15), encoded by DDE_RS14890.